Glycine and Serine Metabolism in Enterobacter cloacae subsp cloacae ATCC 13047
Subsystem of EMBL GEMs Enterobacter cloacae subsp cloacae ATCC 13047, a genome-scale metabolic model of Enterobacter cloacae subsp cloacae ATCC 13047. It holds 12 reactions and 16 genes.
The model file names no subsystems; reactions are grouped by the subsystem or pathway that their identifiers have in BiGG, VMH, KEGG or MetaCyc, so a group may be only a fragment of its pathway.

- NADP+ + D-Serine <-> 2-Aminomalonate semialdehyde + H+ + NADPH in the cytosol. D-serine dehydrogenase, encoded by YP_003612668.1.
- NADP+ + L-Serine <-> 2-Aminomalonate semialdehyde + H+ + NADPH in the cytosol. L-serine dehydrogenase (EC 1.1.1.276), encoded by YP_003612668.1.
- ATP + (R)-Glycerate -> D-Glycerate 2-phosphate + ADP + H+ in the cytosol. Glycerate kinase (EC 2.7.1.31), encoded by YP_003614602.1.
- 3-Phospho-D-glycerate + NAD+ -> 3-Phosphohydroxypyruvate + H+ + NADH in the cytosol. Phosphoglycerate dehydrogenase (EC 1.1.1.95), encoded by YP_003614721.1 or YP_003615348.1.
- 3-Phosphohydroxypyruvate + L-Glutamate -> 2-Oxoglutarate + O-Phospho-L-serine in the cytosol. Phosphoserine transaminase (EC 2.6.1.52), encoded by YP_003613236.1.
- H2O + O-Phospho-L-serine -> Phosphate + L-Serine in the cytosol. Phosphoserine phosphatase (L-serine) (EC 3.1.3.3), encoded by YP_003611312.1 or YP_003615238.1 or YP_003615343.1.
- L-Serine + 5,6,7,8-Tetrahydrofolate <-> Glycine + H2O + 5,10-Methylenetetrahydrofolate in the cytosol. Glycine hydroxymethyltransferase, reversible (EC 2.1.2.1), encoded by YP_003614371.1.
- Acetyl-CoA + Glycine <-> L-2-Amino-3-oxobutanoate + CoA in the cytosol. Glycine C-acetyltransferase (EC 2.3.1.37), encoded by YP_003610658.1.
- L-Serine -> Ammonium + Pyruvate in the cytosol. L-serine deaminase (EC 4.3.1.19), encoded by YP_003611999.1 or YP_003614613.1 or YP_003615481.1 or (YP_003611999.1 and YP_003614613.1).
- H2O + O-Phospho-L-serine -> Phosphate + L-Serine in the periplasm. Phospho-L-serine phosphatase (periplasmic) (EC 3.1.3.3), encoded by YP_003610828.1.
- D-Serine -> Ammonium + Pyruvate in the cytosol. D-serine deaminase (EC 4.3.1.18), encoded by YP_003610540.1.
- NAD+ + L-Threonine -> L-2-Amino-3-oxobutanoate + H+ + NADH in the cytosol. L-threonine dehydrogenase (EC 1.1.1.103), encoded by YP_003610659.1.

Genes: YP_003612668.1, YP_003614371.1, YP_003610658.1, YP_003614602.1, YP_003614721.1, YP_003615348.1, YP_003613236.1, YP_003611312.1, YP_003615238.1, YP_003615343.1, YP_003610828.1, YP_003610540.1, YP_003611999.1, YP_003614613.1, YP_003615481.1, YP_003610659.1